GCF_964251955.1 (pascalaldo/bigg_models_data): Purine and Pyrimidine Biosynthesis
Organism: an organism or community that the file does not name
22 reactions and 31 genes.
The model file names no subsystems; reactions are grouped by the subsystem or pathway that their identifiers have in BiGG, VMH, KEGG or MetaCyc, so a group may be only a fragment of its pathway.

reaction | equation | compartment | EC | gene rule | PMID
ADSS: Adenylosuccinate synthase | L-Aspartate + GTP + IMP → N6-(1,2-Dicarboxyethyl)-AMP + GDP + 2 H+ + Phosphate | cytosol | 6.3.4.4 | CLOINNGCF_964251955_00300 | -
ADSL1r: Adenylsuccinate lyase | N6-(1,2-Dicarboxyethyl)-AMP ⇌ AMP + Fumarate | cytosol | 4.3.2.2 | CLOINNGCF_964251955_00280 | -
ADSL2r: Adenylosuccinate lyase | (S)-2-[5-Amino-1-(5-phospho-D-ribosyl)imidazole-4-carboxamido]succinate ⇌ 5-Amino-1-(5-Phospho-D-ribosyl)imidazole-4-carboxamide + Fumarate | cytosol | 4.3.2.2 | CLOINNGCF_964251955_00280 | -
AICART: Phosphoribosylaminoimidazolecarboxamide formyltransferase | 10-Formyltetrahydrofolate + 5-Amino-1-(5-Phospho-D-ribosyl)imidazole-4-carboxamide ⇌ 5-Formamido-1-(5-phospho-D-ribosyl)imidazole-4-carboxamide + 5,6,7,8-Tetrahydrofolate | cytosol | 2.1.2.3 | CLOINNGCF_964251955_04185 | -
IMPC: IMP cyclohydrolase | H2O + IMP ⇌ 5-Formamido-1-(5-phospho-D-ribosyl)imidazole-4-carboxamide | cytosol | 2.1.2.3, 3.5.4.10 | CLOINNGCF_964251955_04185 | -
GARFT: Phosphoribosylglycinamide formyltransferase | 10-Formyltetrahydrofolate + N1-(5-Phospho-D-ribosyl)glycinamide ⇌ N2-Formyl-N1-(5-phospho-D-ribosyl)glycinamide + H+ + 5,6,7,8-Tetrahydrofolate | cytosol | 2.1.2.2 | CLOINNGCF_964251955_04180 | -
PRFGS: Phosphoribosylformylglycinamidine synthase | ATP + N2-Formyl-N1-(5-phospho-D-ribosyl)glycinamide + L-Glutamine + H2O → ADP + 2-(Formamido)-N1-(5-phospho-D-ribosyl)acetamidine + L-Glutamate + 2 H+ + Phosphate | cytosol | 6.3.5.3 | CLOINNGCF_964251955_04160 | -
ASPCT: Aspartate carbamoyltransferase | L-Aspartate + Carbamoyl phosphate → N-Carbamoyl-L-aspartate + H+ + Phosphate | cytosol | 2.1.3.2 | CLOINNGCF_964251955_08920 or CLOINNGCF_964251955_19985 | -
DHORTS: Dihydroorotase | (S)-Dihydroorotate + H2O ⇌ N-Carbamoyl-L-aspartate + H+ | cytosol | 3.5.2.3 | CLOINNGCF_964251955_08915 or CLOINNGCF_964251955_19985 or CLOINNGCF_964251955_20540 | -
CTPS2: CTP synthase (glutamine) | ATP + L-Glutamine + H2O + UTP → ADP + CTP + L-Glutamate + 2 H+ + Phosphate | cytosol | 6.3.4.2 | CLOINNGCF_964251955_00285 | -
DHORD5: Dihydroorotic acid (menaquinone-8) | (S)-Dihydroorotate + Menaquinone 8 → Menaquinol 8 + Orotate | cytosol | - | CLOINNGCF_964251955_19550 | -
ORPT: Orotate phosphoribosyltransferase | Orotidine 5'-phosphate + Diphosphate ⇌ Orotate + 5-Phospho-alpha-D-ribose 1-diphosphate | cytosol | 2.4.2.10 | CLOINNGCF_964251955_08885 | -
GLUPRT: Glutamine phosphoribosyldiphosphate amidotransferase | L-Glutamine + H2O + 5-Phospho-alpha-D-ribose 1-diphosphate → L-Glutamate + Diphosphate + 5-Phospho-beta-D-ribosylamine | cytosol | 2.4.2.14 | CLOINNGCF_964251955_01210 or CLOINNGCF_964251955_16735 | -
PRAGSr: Phosphoribosylglycinamide synthase | ATP + Glycine + 5-Phospho-beta-D-ribosylamine ⇌ ADP + N1-(5-Phospho-D-ribosyl)glycinamide + H+ + Phosphate | cytosol | 6.3.4.13 | CLOINNGCF_964251955_12990 or CLOINNGCF_964251955_20050 | -
GART: GAR transformylase-T | ATP + Formate + N1-(5-Phospho-D-ribosyl)glycinamide → ADP + N2-Formyl-N1-(5-phospho-D-ribosyl)glycinamide + H+ + Phosphate | cytosol | 2.1.2.- | CLOINNGCF_964251955_19985 | -
DHORDi: Dihydoorotic acid dehydrogenase  irreversible | (S)-Dihydroorotate + O2 → Hydrogen peroxide + Orotate | cytosol | 1.3.99.11 | CLOINNGCF_964251955_08895 and CLOINNGCF_964251955_08900 | -
IMPD: IMP dehydrogenase | H2O + IMP + NAD+ → H+ + NADH + Xanthosine 5'-phosphate | cytosol | 1.1.1.205 | CLOINNGCF_964251955_11540 or CLOINNGCF_964251955_14890 | -
GMPS2: GMP synthase | ATP + L-Glutamine + H2O + Xanthosine 5'-phosphate → AMP + L-Glutamate + GMP + 2 H+ + Diphosphate | cytosol | 6.3.5.2 | CLOINNGCF_964251955_11355 or CLOINNGCF_964251955_17160 | -
GK2: Guanylate kinase  GMPdATP | DATP + GMP ⇌ DADP + GDP | cytosol | 2.7.4.8 | CLOINNGCF_964251955_05875 | -
OMPDC: Orotidine-5'-phosphate decarboxylase | H+ + Orotidine 5'-phosphate → CO2 + UMP | cytosol | 4.1.1.23 | CLOINNGCF_964251955_08890 | -
PRASCSi: Phosphoribosylaminoimidazolesuccinocarboxamide synthase | 5-amino-1-(5-phospho-D-ribosyl)imidazole-4-carboxylate + L-Aspartate + ATP → (S)-2-[5-Amino-1-(5-phospho-D-ribosyl)imidazole-4-carboxamido]succinate + ADP + H+ + Phosphate | cytosol | 6.3.2.6 | CLOINNGCF_964251955_00275 | -
YUMPS: YUMP synthetase | Alpha-D-Ribose 5-phosphate + Uracil ⇌ H2O + Pseudouridine 5 phosphate | cytosol | - | CLOINNGCF_964251955_00400 or CLOINNGCF_964251955_03255 or (CLOINNGCF_964251955_00400 and CLOINNGCF_964251955_10260) or (CLOINNGCF_964251955_00630 and CLOINNGCF_964251955_01630 and CLOINNGCF_964251955_12425) | -

Genes: CLOINNGCF_964251955_00280, CLOINNGCF_964251955_00300, CLOINNGCF_964251955_04185, CLOINNGCF_964251955_08920, CLOINNGCF_964251955_19985, CLOINNGCF_964251955_00285, CLOINNGCF_964251955_19550, CLOINNGCF_964251955_08895, CLOINNGCF_964251955_08900, CLOINNGCF_964251955_08915, CLOINNGCF_964251955_20540, CLOINNGCF_964251955_04180, CLOINNGCF_964251955_05875, CLOINNGCF_964251955_01210, CLOINNGCF_964251955_16735, CLOINNGCF_964251955_11355, CLOINNGCF_964251955_17160, CLOINNGCF_964251955_11540, CLOINNGCF_964251955_14890, CLOINNGCF_964251955_08890, CLOINNGCF_964251955_08885, CLOINNGCF_964251955_12990, CLOINNGCF_964251955_20050, CLOINNGCF_964251955_00275, CLOINNGCF_964251955_04160, CLOINNGCF_964251955_00400, CLOINNGCF_964251955_03255, CLOINNGCF_964251955_10260, CLOINNGCF_964251955_00630, CLOINNGCF_964251955_01630, CLOINNGCF_964251955_12425